Purine metabolism in Homo sapiens
Subsystem of backUp (SysBioChalmers/LiverCellMetabolismSimulation), a genome-scale metabolic model of Homo sapiens. It holds 102 reactions and 140 genes.

1. HMR_3998, EC 3.6.1.5, 3.6.1.6
   ADP + H2O -> AMP + Pi  (cytosol)
   Genes: ENTPD2 or ENTPD1 or ENTPD3 or CANT1 or ENTPD5 or ENTPD8 or ENTPD4 or ENTPD6

2. HMR_4000, EC 4.6.1.1, 4.6.1.2
   ATP -> cAMP + PPi  (cytosol)
   Genes: GUCY1B1 or GUCY2C or ADCY2 or GUCY2F or ADCY7 or ENSG00000123201 or ADCY4 or GUCY2D or ADCY3 or ADCY10 or GUCY1A2 or ADCY8 or NPR2 or ADCY9 or GUCY1A1 or ADCY1 or NPR1 or ADCY5 or ADCY6

3. HMR_4014, EC 3.1.4.17
   cAMP + H2O -> AMP  (cytosol)
   Genes: PDE4A or PDE8A or PDE6C or PDE4C or ENSG00000112541 or PDE8B or PDE4D or PDE1A or PDE1B or PDE11A or PDE6A or PDE6B or IL18BP or PDE5A or PDE6H or PDE3B or PDE1C or PDE6D or PDE9A or PDE7B or PDE3A or PDE4B or PDE6G or PDE2A or PDE7A

4. HMR_4002, EC 2.7.4.3
   2 ADP <-> AMP + ATP  (cytosol)
   Genes: AK2 or AK6 or AK1 or AK7 or AK3 or AK5 or AK9 or AK4 or AK8

5. HMR_4004, EC 2.7.4.3
   2 ADP <-> AMP + ATP  (mitochondrion)
   Genes: AK2 or AK6 or AK1 or AK7 or AK3 or AK5 or AK9 or AK4 or AK8

6. HMR_4010, EC 3.1.3.5
   AMP + H2O -> adenosine + Pi  (cytosol)
   Genes: ACP3 or NT5C2 or NT5C1A or NT5C3A or NT5C or NT5E or NT5C3B or RBAK or NT5C1B or NT5M

7. HMR_4012, EC 2.7.1.20, 2.7.1.74
   adenosine + ATP -> ADP + AMP  (cytosol)
   Genes: ADK or DCK

8. HMR_4481, EC 3.5.4.4
   adenosine + H2O -> inosine + NH3  (cytosol)
   Genes: ADA2 or ADA

9. HMR_4574, EC 2.4.2.1
   inosine + Pi <-> hypoxanthine + ribose-1-phosphate  (cytosol)
   Genes: PNP

10. HMR_4418, EC 2.4.2.8
   IMP + PPi <-> hypoxanthine + PRPP  (cytosol)
   Genes: HPRT1

11. HMR_4519, EC 1.17.1.4
   H2O + hypoxanthine + NAD+ -> H+ + NADH + xanthine  (cytosol)
   Genes: XDH

12. HMR_4646, EC 1.17.1.4
   H2O + NAD+ + xanthine -> H+ + NADH + urate  (cytosol)
   Genes: XDH

13. HMR_6602, EC 1.11.1.7
   H2O2 + urate <-> alloxan + urea  (cytosol)
   Genes: PRDX6 or EPX or PXDN or PXDNL or LPO

14. HMR_6605
   H2O + urate radical <-> hydroxide + urate  (cytosol)

15. HMR_6606
   ascorbate + urate radical <-> monodehydroascorbate + urate  (cytosol)

16. HMR 6607
   H2O + urate radical <-> hydroxyl radical + urate  (cytosol)

17. Urate:Oxygen Oxidoreductase, EC 1.7.3.3
   H2O + O2 + urate <-> 5-hydroxyisourate + H2O2  (cytosol)

18. HMR_6610
   5-hydroxyisourate + H2O -> allantoin + CO2  (cytosol)

19. HMR_6609, EC 3.5.2.5
   allantoin + H2O <-> allantoate  (cytosol)

20. HMR_6601, EC 3.5.3.4
   allantoate + H2O -> urea + ureidoglycolate  (cytosol)
   Genes: ALLC

21. HMR_4649, EC 1.17.3.2
   H2O + O2 + xanthine -> H2O2 + urate  (cytosol)
   Genes: XDH

22. HMR_4663, EC 2.4.2.1
   Pi + xanthosine <-> ribose-1-phosphate + xanthine  (cytosol)
   Genes: PNP

23. HMR_4651, EC 2.4.2.15, 2.4.2.1
   guanosine + Pi <-> guanine + ribose-1-phosphate  (cytosol)
   Genes: PNP

24. HMR_4452, EC 2.4.2.8
   GMP + PPi <-> guanine + PRPP  (cytosol)
   Genes: HPRT1

25. HMR_4518, EC 3.5.4.3
   guanine + H2O -> NH3 + xanthine  (cytosol)
   Genes: GDA

26. HMR_4664, EC 2.4.2.22
   PRPP + xanthine -> PPi + xanthosine-5-phosphate  (cytosol)

27. HMR_4046, EC 6.3.5.2
   ATP + glutamine + H2O + xanthosine-5-phosphate -> AMP + glutamate + GMP + PPi  (cytosol)
   Genes: GMPS

28. HMR_4020, EC 2.7.4.8
   ADP + GDP <-> ATP + GMP  (cytosol)
   Genes: GUK1

29. HMR_4419, EC 1.7.1.7
   GMP + H+ + NADPH -> IMP + NADP+ + NH3  (cytosol)
   Genes: GMPR2 or GMPR

30. HMR_4038, EC 3.5.4.10
   FAICAR <-> H2O + IMP  (cytosol)
   Genes: ATIC

31. HMR_4040, EC 1.1.1.205
   H2O + IMP + NAD+ -> H+ + NADH + xanthosine-5-phosphate  (cytosol)
   Genes: IMPDH1 or IMPDH2

32. HMR_4453, EC 6.3.4.1
   ATP + NH3 + xanthosine-5-phosphate -> AMP + GMP + PPi  (cytosol)
   Genes: GMPS

33. HMR_4449, EC 3.1.3.5
   GMP + H2O -> guanosine + Pi  (cytosol)
   Genes: ACP3 or NT5C2 or NT5C1A or NT5C3A or NT5C or NT5E or NT5C3B or RBAK or NT5C1B or NT5M

34. HMR_4705, EC 3.1.3.5
   H2O + xanthosine-5-phosphate -> Pi + xanthosine  (cytosol)
   Genes: ACP3 or NT5C2 or NT5C1A or NT5C3A or NT5C or NT5E or NT5C3B or RBAK or NT5C1B or NT5M

35. HMR_4042, EC 6.3.4.4
   aspartate + GTP + IMP -> adenylosuccinate + GDP + Pi  (cytosol)
   Genes: ADSS2 or ADSS1

36. HMR_4412, EC 4.3.2.2
   AMP + fumarate <-> adenylosuccinate  (cytosol)
   Genes: TNRC6B or ADSL

37. HMR_4417, EC 3.1.3.5
   H2O + IMP -> inosine + Pi  (cytosol)
   Genes: ACP3 or NT5C2 or NT5C1A or NT5C3A or NT5C or NT5E or NT5C3B or RBAK or NT5C1B or NT5M

38. HMR_4603, EC 2.4.2.1, 2.4.2.4
   2-deoxy-D-ribose-1-phosphate + guanine <-> deoxyguanosine + Pi  (cytosol)
   Genes: TYMP or PNP

39. HMR_4600, EC 2.7.1.113
   ATP + deoxyguanosine -> ADP + dGMP  (cytosol)
   Genes: DGUOK

40. HMR_4602, EC 3.1.3.5
   dGMP + H2O -> deoxyguanosine + Pi  (cytosol)
   Genes: ACP3 or NT5C2 or NT5C1A or NT5C3A or NT5C or NT5E or NT5C3B or RBAK or NT5C1B or NT5M

41. HMR_5353, EC 2.7.4.8
   ADP + dGDP <-> ATP + dGMP  (cytosol)
   Genes: GUK1

42. HMR_4085, EC 2.4.2.7
   AMP + PPi <-> adenine + PRPP  (cytosol)
   Genes: APRT

43. HMR_4695, EC 2.4.2.1, 2.4.2.4
   2-deoxy-D-ribose-1-phosphate + adenine <-> deoxyadenosine + Pi  (cytosol)
   Genes: TYMP or PNP

44. HMR_4694, EC 3.5.4.4
   deoxyadenosine + H2O -> deoxyinosine + NH3  (cytosol)
   Genes: ADA2 or ADA

45. HMR_4709, EC 2.4.2.1, 2.4.2.4
   2-deoxy-D-ribose-1-phosphate + hypoxanthine <-> deoxyinosine + Pi  (cytosol)
   Genes: TYMP or PNP

46. HMR_9797
   adenine + H2O -> hypoxanthine + NH3  (cytosol)

47. HMR_4520, EC 1.17.3.2
   H2O + hypoxanthine + O2 -> H2O2 + xanthine  (cytosol)
   Genes: XDH

48. HMR_4406, EC 2.4.2.14
   glutamine + H2O + PRPP -> 5-phosphoribosylamine + glutamate + PPi  (cytosol)
   Genes: PPAT

49. HMR_4799, EC 6.3.4.13
   5-phosphoribosylamine + ATP + glycine -> ADP + GAR + Pi  (cytosol)
   Genes: GART

50. HMR_4081, EC 3.1.3.5
   AMP + H2O -> adenosine + Pi  (compartment s)
   Genes: ACP3 or NT5C2 or NT5C1A or NT5C3A or NT5C or NT5E or NT5C3B or RBAK or NT5C1B or NT5M

51. HMR_4482, EC 3.5.4.4
   adenosine + H2O -> inosine + NH3  (compartment s)
   Genes: ADA2 or ADA

52. HMR_4082, EC 3.1.3.5
   AMP + H2O -> adenosine + Pi  (mitochondrion)
   Genes: ACP3 or NT5C2 or NT5C1A or NT5C3A or NT5C or NT5E or NT5C3B or RBAK or NT5C1B or NT5M

53. HMR_4022, EC 4.6.1.1, 4.6.1.2
   GTP -> cGMP + PPi  (cytosol)
   Genes: GUCY1B1 or GUCY2C or ADCY2 or GUCY2F or ADCY7 or ENSG00000123201 or ADCY4 or GUCY2D or ADCY3 or ADCY10 or GUCY1A2 or ADCY8 or NPR2 or ADCY9 or GUCY1A1 or ADCY1 or NPR1 or ADCY5 or ADCY6

54. HMR_4048, EC 3.1.4.17, 3.1.4.35
   cGMP + H2O -> GMP  (cytosol)
   Genes: PDE4A or PDE8A or PDE6C or PDE4C or ENSG00000112541 or PDE8B or PDE4D or PDE1A or PDE1B or PDE11A or PDE6A or PDE6B or IL18BP or PDE5A or PDE6H or PDE3B or PDE1C or PDE6D or PDE9A or PDE7B or PDE3A or PDE4B or PDE6G or PDE2A or PDE7A

55. HMR_4080, EC 3.5.4.17, 3.5.4.6
   AMP + H2O -> IMP + NH3  (cytosol)
   Genes: AMPD2 or AMPD1 or AMPD3

56. HMR_4086, EC 2.4.2.7
   AMP + PPi <-> adenine + PRPP  (compartment s)
   Genes: APRT

57. HMR_4134, EC 3.6.1.5, 3.6.1.6, 3.6.1.42
   GDP + H2O -> GMP + Pi  (compartment s)
   Genes: ENTPD2 or ENTPD1 or ENTPD3 or CANT1 or ENTPD5 or ENTPD8 or ENTPD4 or ENTPD6

58. HMR_4450, EC 3.1.3.5
   GMP + H2O -> guanosine + Pi  (compartment s)
   Genes: ACP3 or NT5C2 or NT5C1A or NT5C3A or NT5C or NT5E or NT5C3B or RBAK or NT5C1B or NT5M

59. HMR_4135, EC 2.7.4.8
   ADP + GDP <-> ATP + GMP  (mitochondrion)
   Genes: GUK1

60. HMR_4451, EC 2.7.1.73
   ADP + GMP -> ATP + guanosine  (mitochondrion)

61. HMR_4168, EC 3.6.1.19, 3.6.1.8
   GTP + H2O -> GMP + PPi  (cytosol)
   Genes: ITPA

62. HMR_4171, EC 2.7.1.40
   GDP + PEP -> GTP + pyruvate  (cytosol)
   Genes: PKM or PKLR

63. HMR_4290, EC 3.6.1.5
   H2O + ITP -> IDP + Pi  (compartment s)
   Genes: ENTPD1 or ENTPD3 or ENTPD8

64. HMR_4486, EC 2.7.1.1
   glucose + ITP -> glucose-6-phosphate + IDP  (cytosol)
   Genes: HKDC1 or HK1 or HK2 or HK3

65. HMR_4291, EC 2.7.4.6
   ADP + ITP <-> ATP + IDP  (cytosol)
   Genes: NME1-NME2 or NME3 or NME4 or NME5 or ENSG00000123009 or NME7 or NME6 or NME1 or NME2

66. HMR_4488, EC 2.7.1.1
   fructose + ITP -> fructose-6-phosphate + IDP  (cytosol)
   Genes: HKDC1 or HK1 or HK2 or HK3

67. HMR_4492, EC 2.7.1.1
   ITP + mannose -> IDP + mannose-6-phosphate  (cytosol)
   Genes: HKDC1 or HK1 or HK2 or HK3

68. HMR_4495, EC 2.7.1.1
   glucosamine + ITP -> glucosamine-6-phosphate + IDP  (cytosol)
   Genes: HKDC1 or HK1 or HK2 or HK3

69. HMR_4611, EC 1.17.4.1
   ATP + thioredoxin -> dATP + H2O + oxidized thioredoxin  (cytosol)
   Genes: RRM2B or TXN or RRM1 or RRM2

70. HMR_4487, EC 2.7.1.1
   dATP + glucose -> dADP + glucose-6-phosphate  (cytosol)
   Genes: HKDC1 or HK1 or HK2 or HK3

71. HMR_4421, EC 2.7.1.40
   dADP + PEP -> dATP + pyruvate  (cytosol)
   Genes: PKM or PKLR

72. HMR_4489, EC 2.7.1.1
   dATP + fructose -> dADP + fructose-6-phosphate  (cytosol)
   Genes: HKDC1 or HK1 or HK2 or HK3

73. HMR_4480, EC 2.7.4.11, 2.7.4.3
   ADP + dADP <-> ATP + dAMP  (cytosol)
   Genes: AK2 or ACADVL or AK6 or ACOX3 or AK1 or ACADM or AK7 or AK3 or ACAD8 or AK5 or AK9 or AK4 or AK8 or ACAD9 or LOC100507855

74. HMR_4632, EC 3.1.3.5
   dAMP + H2O -> deoxyadenosine + Pi  (cytosol)
   Genes: ACP3 or NT5C2 or NT5C1A or NT5C3A or NT5C or NT5E or NT5C3B or RBAK or NT5C1B or NT5M or NT5C1B-RDH14

75. HMR_4044, EC 2.7.4.6
   ADP + dATP <-> ATP + dADP  (cytosol)
   Genes: NME1-NME2 or NME3 or NME4 or NME5 or ENSG00000123009 or NME7 or NME6 or NME1 or NME2

76. HMR_4493, EC 2.7.1.1
   dATP + mannose -> dADP + mannose-6-phosphate  (cytosol)
   Genes: HKDC1 or HK1 or HK2 or HK3

77. HMR_4496, EC 2.7.1.1
   dATP + glucosamine -> dADP + glucosamine-6-phosphate  (cytosol)
   Genes: HKDC1 or HK1 or HK2 or HK3

78. HMR_4612, EC 1.17.4.1
   ADP + thioredoxin -> dADP + H2O + oxidized thioredoxin  (cytosol)
   Genes: RRM2B or TXN or RRM1 or RRM2

79. HMR_4614, EC 1.17.4.1
   GTP + thioredoxin -> dGTP + H2O + oxidized thioredoxin  (cytosol)
   Genes: RRM2B or TXN or RRM1 or RRM2

80. HMR_4570, EC 2.7.4.6
   ADP + dGTP <-> ATP + dGDP  (cytosol)
   Genes: NME1-NME2 or NME3 or NME4 or NME5 or ENSG00000123009 or NME7 or NME6 or NME1 or NME2

81. HMR_4573, EC 2.7.1.40
   dGDP + PEP -> dGTP + pyruvate  (cytosol)
   Genes: PKM or PKLR

82. HMR_4615, EC 1.17.4.1
   GDP + thioredoxin -> dGDP + H2O + oxidized thioredoxin  (cytosol)
   Genes: RRM2B or TXN or RRM1 or RRM2

83. HMR_4617, EC 1.17.4.1
   CTP + thioredoxin -> dCTP + H2O + oxidized thioredoxin  (cytosol)
   Genes: RRM2B or TXN or RRM1 or RRM2

84. HMR_4618, EC 1.17.4.1
   thioredoxin + UTP -> dUTP + H2O + oxidized thioredoxin  (cytosol)
   Genes: RRM2B or TXN or RRM1 or RRM2

85. HMR_4619, EC 1.17.4.1
   CDP + thioredoxin -> dCDP + H2O + oxidized thioredoxin  (cytosol)
   Genes: RRM2B or TXN or RRM1 or RRM2

86. HMR_4621, EC 1.17.4.1
   thioredoxin + UDP -> dUDP + H2O + oxidized thioredoxin  (cytosol)
   Genes: RRM2B or TXN or RRM1 or RRM2

87. HMR_4804, EC 4.1.1.21
   5-phosphoribosyl-4-carboxy-5-aminoimidazole <-> AIR + CO2  (cytosol)
   Genes: PAICS

88. HMR_4808, EC 6.3.5.3
   ATP + glutamine + H2O + N-formyl-GAR -> 5-phosphoribosylformylglycinamidine + ADP + glutamate + Pi  (cytosol)
   Genes: PFAS

89. HMR_4802, EC 6.3.3.1
   5-phosphoribosylformylglycinamidine + ATP -> ADP + AIR + Pi  (cytosol)
   Genes: GART

90. HMR_4810, EC 6.3.2.6
   5-phosphoribosyl-4-carboxy-5-aminoimidazole + aspartate + ATP -> ADP + Pi + SAICAR  (cytosol)
   Genes: PAICS

91. HMR_4812, EC 4.3.2.2
   AICAR + fumarate <-> SAICAR  (cytosol)
   Genes: TNRC6B or ADSL

92. HMR_4814, EC 2.1.2.3
   10-formyl-THF + AICAR <-> FAICAR + THF  (cytosol)
   Genes: ATIC

93. HMR_5301, EC 2.7.1.48
   GTP + uridine -> GDP + UMP  (cytosol)
   Genes: UCK1 or UCK2 or UCKL1

94. HMR_6603, EC 1.11.1.7
   H2O2 + urate <-> alloxan + urea  (compartment s)
   Genes: PRDX6 or EPX or PXDN or PXDNL or LPO

95. HMR_7144, EC 3.6.1.13, 3.6.1.53
   ADP-ribose + H2O -> AMP + ribose-5-phosphate  (cytosol)
   Genes: TRPM2 or NUDT5 or ADPRM or NUDT9

96. HMR_8755, EC 1.17.3.2
   H2O + hypoxanthine + O2 -> H2O2 + xanthine  (compartment p)
   Genes: XDH

97. HMR_4648, EC 1.17.1.4
   H2O + NAD+ + xanthine -> H+ + NADH + urate  (compartment p)
   Genes: XDH

98. HMR_4650, EC 1.17.3.2
   H2O + O2 + xanthine -> H2O2 + urate  (compartment p)
   Genes: XDH

99. HMR_4016, EC 2.7.4.6
   ADP + GTP <-> ATP + GDP  (cytosol)
   Genes: NME1-NME2 or NME3 or NME4 or NME5 or ENSG00000123009 or NME7 or NME6 or NME1 or NME2

100. HMR_4018, EC 2.7.4.6
   ADP + GTP <-> ATP + GDP  (mitochondrion)
   Genes: NME1-NME2 or NME3 or NME4 or NME5 or ENSG00000123009 or NME7 or NME6 or NME1 or NME2

101. HMR_4420, EC 2.7.4.6
   ADP + dATP -> ATP + dADP  (mitochondrion)
   Genes: NME1-NME2 or NME3 or NME4 or NME5 or ENSG00000123009 or NME7 or NME6 or NME1 or NME2

102. HMR_4572, EC 2.7.4.6
   ADP + dGTP -> ATP + dGDP  (mitochondrion)
   Genes: NME1-NME2 or NME3 or NME4 or NME5 or ENSG00000123009 or NME7 or NME6 or NME1 or NME2